Cysteine Metabolism in Escherichia coli (genome 562.50520)
Subsystem of BiGGr 562_50520, a genome-scale metabolic model of Escherichia coli (genome 562.50520). It holds 14 reactions and 27 genes.
The model file names no subsystems; reactions are grouped by the subsystem or pathway that their identifiers have in BiGG, VMH, KEGG or MetaCyc, so a group may be only a fragment of its pathway.

reaction | equation | compartment | EC | gene rule | PMID
SADT2: Sulfate adenyltransferase | ATP(4-) + GTP(4-) + water + sulfate → 5'-adenylyl sulfate(2-) + GDP(3-) + hydrogenphosphate + diphosphate(3-) | cytosol | 2.7.7.4 | IGLLOCOK_02352 and IGLLOCOK_02351 | -
ADSK: adenylyl-sulfate kinase | 5'-adenylyl sulfate(2-) + ATP(4-) → ADP(3-) + hydron + 3'-phosphonato-5'-adenylyl sulfate(4-) | cytosol | 2.7.1.25 | IGLLOCOK_02350 | -
SULR: sulfite reductase (NADPH2) | 5 hydron + 3 NADPH(4-) + sulfite → 3 water + hydrogen sulfide + 3 NADP(3-) | cytosol | 1.8.1.2 | IGLLOCOK_02365 and IGLLOCOK_02364 | -
CYSS_2: cysteine synthase | O-acetyl-L-serine + hydrogen sulfide → acetate + L-cysteine zwitterion + hydron | cytosol | 2.5.1.47, 2.5.1.65 | IGLLOCOK_02047 or IGLLOCOK_02041 | -
CYSDS: Cysteine Desulfhydrase | L-cysteine zwitterion + water → hydrogen sulfide + ammonium + pyruvate | cytosol | 4.4.1.1, 4.4.1.28, 4.4.1.8 | IGLLOCOK_02705 or IGLLOCOK_03418 | -
CYSTA: cysteine transaminase irreversible | 2-oxoglutarate(2-) + L-cysteine zwitterion → L-glutamate(1-) + 3-mercaptopyruvate | cytosol | 2.6.1.1, 2.6.1.3 | IGLLOCOK_00380 | -
MCPST: 3-mercaptopyruvate sulfurtransferase | hydrogen cyanide + 3-mercaptopyruvate → hydron + pyruvate + thiocyanate | cytosol | 2.8.1.2 | IGLLOCOK_02145 | -
CYSSADS: L-cysteine sulfinic acid desulfurase | 3-sulfinato-L-alaninate(2-) + 2 hydron → L-alanine + sulfur dioxide | cytosol | 4.1.1.12, 4.4.1.1 | IGLLOCOK_02417 or IGLLOCOK_01257 | -
__Ecoli_panGEMs__PAPSR: Phosphoadenylyl-sulfate reductase (thioredoxin) | Reduced thioredoxin + 3'-phosphonato-5'-adenylyl sulfate(4-) → Oxidized thioredoxin + 2 hydron + adenosine 3',5'-bismonophosphate(4-) + sulfite | cytosol | - | (IGLLOCOK_02206 and IGLLOCOK_02363) or (IGLLOCOK_03484 and IGLLOCOK_02363) | -
BPNT: 3',5'-bisphosphate nucleotidase | water + adenosine 3',5'-bismonophosphate(4-) → adenosine 5'-monophosphate(2-) + hydrogenphosphate | cytosol | 3.1.3.7, 3.1.3.97 | IGLLOCOK_03947 | -
__Ecoli_panGEMs__PAPSR2: Phosphoadenylyl-sulfate reductase (glutaredoxin) | Glutaredoxin (reduced) + 3'-phosphonato-5'-adenylyl sulfate(4-) → Glutaredoxin (oxidized) + 2 hydron + adenosine 3',5'-bismonophosphate(4-) + sulfite | cytosol | - | (IGLLOCOK_03299 and IGLLOCOK_02363) or (IGLLOCOK_00256 and IGLLOCOK_02363) or (IGLLOCOK_00506 and IGLLOCOK_02363) or (IGLLOCOK_01230 and IGLLOCOK_02363) | -
SERAT: serine O-acetyltransferase | acetyl-CoA(4-) + L-serine ⇌ O-acetyl-L-serine + coenzyme A(4-) | cytosol | 2.3.1.30 | IGLLOCOK_03296 | -
AMPTASECG: alanyl aminopeptidase (cys-gly) | L-cysteinylglycine zwitterion + water → L-cysteine zwitterion + glycine | cytosol | 3.4.11.1, 3.4.11.2, 3.4.11.23 | IGLLOCOK_00385 or IGLLOCOK_03990 or IGLLOCOK_02147 or IGLLOCOK_04431 | -
CYSDDS: D-cysteine desulfhydrase | D-cysteine zwitterion + water → hydrogen sulfide + ammonium + pyruvate | cytosol | 4.4.1.15 | IGLLOCOK_01491 | -

Genes: IGLLOCOK_02705, IGLLOCOK_03418, IGLLOCOK_02352, IGLLOCOK_02351, IGLLOCOK_03296, IGLLOCOK_02047, IGLLOCOK_02041, IGLLOCOK_03947, IGLLOCOK_02206, IGLLOCOK_02363, IGLLOCOK_03484, IGLLOCOK_02365, IGLLOCOK_02364, IGLLOCOK_02350, IGLLOCOK_02145, IGLLOCOK_00385, IGLLOCOK_03990, IGLLOCOK_02147, IGLLOCOK_04431, IGLLOCOK_03299, IGLLOCOK_00256, IGLLOCOK_00506, IGLLOCOK_01230, IGLLOCOK_02417, IGLLOCOK_01257, IGLLOCOK_01491, IGLLOCOK_00380